AGORA2 Escherichia coli p0305293 9: Transport, periplasmatic (part 2 of 6)
Organism: Escherichia coli p0305293 9
1143 reactions.

177. Adenosylcobalamin transport via ABC system, periplasmatic (ADOCBLabcpp)
   Adenosylcobalamin [periplasm] + ATP [cytosol] + Water [cytosol] → Adenosylcobalamin [cytosol] + ADP [cytosol] + proton [cytosol] + hydrogenphosphate [cytosol]

178. Release of B12 by SIMPle Diffusion, periplasmatic (CBLTDepp)
   Adenosylcobalamin [cytosol] → Adenosylcobalamin [periplasm]

179. 2-Oxoglutarate diffusion extracellular to periplasm (AKGtex)
   2-Oxoglutarate [extracellular space] ⇌ 2-Oxoglutarate [periplasm]

180. 2-oxoglutarate reversible transport via symport, periplasmatic (AKGt2rpp)
   2-Oxoglutarate [periplasm] + proton [periplasm] ⇌ 2-Oxoglutarate [cytosol] + proton [cytosol]

181. L-alanyl-L-aspartate diffusion extracellular to periplasm (ALAASPtex)
   L-alanyl-L-aspartate [extracellular space] ⇌ L-alanyl-L-aspartate [periplasm]

182. L-alanyl-L-aspartate transport via ABC system, periplasmatic (ALAASPabcpp)
   L-alanyl-L-aspartate [periplasm] + ATP [cytosol] + Water [cytosol] → ADP [cytosol] + L-alanyl-L-aspartate [cytosol] + proton [cytosol] + hydrogenphosphate [cytosol]

183. L-alanyl-L-glutamine diffusion extracellular to periplasm (ALAGLNtex)
   L-alanyl-L-glutamine [extracellular space] ⇌ L-alanyl-L-glutamine [periplasm]

184. L-alanyl-L-glutamine transport via ABC system, periplasmatic (ALAGLNabcpp)
   L-alanyl-L-glutamine [periplasm] + ATP [cytosol] + Water [cytosol] → ADP [cytosol] + L-alanyl-L-glutamine [cytosol] + proton [cytosol] + hydrogenphosphate [cytosol]

185. L-alanyl-L-glutamate diffusion extracellular to periplasm (ALAGLUtex)
   L-alanyl-L-glutamate [extracellular space] ⇌ L-alanyl-L-glutamate [periplasm]

186. L-alanyl-L-glutamate transport via ABC system, periplasmatic (ALAGLUabcpp)
   L-alanyl-L-glutamate [periplasm] + ATP [cytosol] + Water [cytosol] → ADP [cytosol] + L-alanyl-L-glutamate [cytosol] + proton [cytosol] + hydrogenphosphate [cytosol]

187. L-alanylglycine diffusion extracellular to periplasm (ALAGLYtex)
   L-alanylglycine [extracellular space] ⇌ L-alanylglycine [periplasm]

188. L-alanylglycine transport via ABC system, periplasmatic (ALAGLYabcpp)
   L-alanylglycine [periplasm] + ATP [cytosol] + Water [cytosol] → ADP [cytosol] + L-alanylglycine [cytosol] + proton [cytosol] + hydrogenphosphate [cytosol]

189. L-alanyl-L-histidine diffusion extracellular to periplasm (ALAHIStex)
   L-alanyl-L-histidine [extracellular space] ⇌ L-alanyl-L-histidine [periplasm]

190. L-alanyl-L-histidine transport via ABC system, periplasmatic (ALAHISabcpp)
   L-alanyl-L-histidine [periplasm] + ATP [cytosol] + Water [cytosol] → ADP [cytosol] + L-alanyl-L-histidine [cytosol] + proton [cytosol] + hydrogenphosphate [cytosol]

191. L-alanyl-L-leucine diffusion extracellular to periplasm (ALALEUtex)
   L-alanyl-L-leucine [extracellular space] ⇌ L-alanyl-L-leucine [periplasm]

192. L-alanyl-L-leucine transport via ABC system, periplasmatic (ALALEUabcpp)
   L-alanyl-L-leucine [periplasm] + ATP [cytosol] + Water [cytosol] → ADP [cytosol] + L-alanyl-L-leucine [cytosol] + proton [cytosol] + hydrogenphosphate [cytosol]

193. L-alanyl-L-threonine diffusion extracellular to periplasm (ALATHRtex)
   L-alanyl-L-threonine [extracellular space] ⇌ L-alanyl-L-threonine [periplasm]

194. L-alanyl-L-threonine transport via ABC system, periplasmatic (ALATHRabcpp)
   L-alanyl-L-threonine [periplasm] + ATP [cytosol] + Water [cytosol] → ADP [cytosol] + L-alanyl-L-threonine [cytosol] + proton [cytosol] + hydrogenphosphate [cytosol]

195. D-alanine diffusion extracellular to periplasm (ALA_Dtex)
   D-alanine [extracellular space] ⇌ D-alanine [periplasm]

196. D-Alanine Transport via Proton Symport, periplasmatic (DALAt2rpp)
   D-alanine [periplasm] + proton [periplasm] ⇌ D-alanine [cytosol] + proton [cytosol]

197. L-alanine diffusion extracellular to periplasm (ALA_Ltex)
   L-alanine [extracellular space] ⇌ L-alanine [periplasm]

198. Transport of Alanine via Pat4, periplasmatic (ALAPAT4tepp)
   L-alanine [periplasm] ⇌ L-alanine [cytosol]

199. L-alanine transport in via proton symport, periplasmatic (ALAt2pp)
   L-alanine [periplasm] + proton [periplasm] → L-alanine [cytosol] + proton [cytosol]

200. Allantoin diffusion extracellular to periplasm (ALLTNtex)
   Allantoin [extracellular space] ⇌ Allantoin [periplasm]

201. Allatoin transport in via proton symport, periplasmatic (ALLTNt2rpp)
   Allantoin [periplasm] + proton [periplasm] ⇌ Allantoin [cytosol] + proton [cytosol]

202. 4-Hydroxyalprazolam Glucuronide diffusion extracellular to periplasm (ALPZ_4OH_GLCtex)
   4-Hydroxyalprazolam Glucuronide [extracellular space] ⇌ 4-Hydroxyalprazolam Glucuronide [periplasm]

203. Glucuronate transport in via proton symport 4-Hydroxyalprazolam Glucuronide, periplasmatic (ALPZ_4OH_GLCt2pp)
   4-Hydroxyalprazolam Glucuronide [periplasm] + proton [periplasm] → 4-Hydroxyalprazolam Glucuronide [cytosol] + proton [cytosol]

204. beta-glucuronidase reaction product export 4-Hydroxyalprazolam, periplasmatic (ALPZ_4OHtepp)
   4-Hydroxyalprazolam [cytosol] → 4-Hydroxyalprazolam [periplasm]

205. 4-Hydroxyalprazolam diffusion extracellular to periplasm (ALPZ_4OHtex)
   4-Hydroxyalprazolam [extracellular space] ⇌ 4-Hydroxyalprazolam [periplasm]

206. Alpha-Hydroxyalprazolam Glucuronide diffusion extracellular to periplasm (ALPZ_AOH_GLCtex)
   Alpha-Hydroxyalprazolam Glucuronide [extracellular space] ⇌ Alpha-Hydroxyalprazolam Glucuronide [periplasm]

207. Glucuronate transport in via proton symport Alpha-Hydroxyalprazolam Glucuronide, periplasmatic (ALPZ_AOH_GLCt2pp)
   Alpha-Hydroxyalprazolam Glucuronide [periplasm] + proton [periplasm] → Alpha-Hydroxyalprazolam Glucuronide [cytosol] + proton [cytosol]

208. beta-glucuronidase reaction product export Alpha-Hydroxyalprazolam, periplasmatic (ALPZ_AOHtepp)
   Alpha-Hydroxyalprazolam [cytosol] → Alpha-Hydroxyalprazolam [periplasm]

209. Alpha-Hydroxyalprazolam diffusion extracellular to periplasm (ALPZ_AOHtex)
   Alpha-Hydroxyalprazolam [extracellular space] ⇌ Alpha-Hydroxyalprazolam [periplasm]

210. Desmethylalfentanil Glucuronide (AM14 Glucuronide) diffusion extracellular to periplasm (AM14_GLCtex)
   Desmethylalfentanil Glucuronide (AM14 Glucuronide) [extracellular space] ⇌ Desmethylalfentanil Glucuronide (AM14 Glucuronide) [periplasm]

211. Glucuronate transport in via proton symport Desmethylalfentanil Glucuronide (AM14 Glucuronide), periplasmatic (AM14_GLCt2pp)
   Desmethylalfentanil Glucuronide (AM14 Glucuronide) [periplasm] + proton [periplasm] → Desmethylalfentanil Glucuronide (AM14 Glucuronide) [cytosol] + proton [cytosol]

212. beta-glucuronidase reaction product export Desmethylalfentanil (AM14), periplasmatic (AM14tepp)
   Desmethylalfentanil (AM14) [cytosol] → Desmethylalfentanil (AM14) [periplasm]

213. Desmethylalfentanil (AM14) diffusion extracellular to periplasm (AM14tex)
   Desmethylalfentanil (AM14) [extracellular space] ⇌ Desmethylalfentanil (AM14) [periplasm]

214. beta-glucuronidase reaction product export AM1c (cyclosporine), periplasmatic (AM1CCStepp)
   AM1c (cyclosporine) [cytosol] → AM1c (cyclosporine) [periplasm]

215. AM1c (cyclosporine) diffusion extracellular to periplasm (AM1CCStex)
   AM1c (cyclosporine) [extracellular space] ⇌ AM1c (cyclosporine) [periplasm]

216. AM1c-glucuronide (cyclosporine) diffusion extracellular to periplasm (AM1CGLCtex)
   AM1c-glucuronide (cyclosporine) [extracellular space] ⇌ AM1c-glucuronide (cyclosporine) [periplasm]

217. Glucuronate transport in via proton symport AM1c-glucuronide (cyclosporine), periplasmatic (AM1CGLCt2pp)
   AM1c-glucuronide (cyclosporine) [periplasm] + proton [periplasm] → AM1c-glucuronide (cyclosporine) [cytosol] + proton [cytosol]

218. N-(4-Hydroxyphenyl)Propanamide Glucuronide (AM5 Glucuronide) diffusion extracellular to periplasm (AM5_GLCtex)
   N-(4-Hydroxyphenyl)Propanamide Glucuronide (AM5 Glucuronide) [extracellular space] ⇌ N-(4-Hydroxyphenyl)Propanamide Glucuronide (AM5 Glucuronide) [periplasm]

219. Glucuronate transport in via proton symport N-(4-Hydroxyphenyl)Propanamide Glucuronide (AM5 Glucuronide), periplasmatic (AM5_GLCt2pp)
   N-(4-Hydroxyphenyl)Propanamide Glucuronide (AM5 Glucuronide) [periplasm] + proton [periplasm] → N-(4-Hydroxyphenyl)Propanamide Glucuronide (AM5 Glucuronide) [cytosol] + proton [cytosol]

220. beta-glucuronidase reaction product export N-(4-Hydroxyphenyl)Propanamide (AM5), periplasmatic (AM5tepp)
   N-(4-Hydroxyphenyl)Propanamide (AM5) [cytosol] → N-(4-Hydroxyphenyl)Propanamide (AM5) [periplasm]

221. N-(4-Hydroxyphenyl)Propanamide (AM5) diffusion extracellular to periplasm (AM5tex)
   N-(4-Hydroxyphenyl)Propanamide (AM5) [extracellular space] ⇌ N-(4-Hydroxyphenyl)Propanamide (AM5) [periplasm]

222. Desmethylnoralfentanil Glucuronide (AM6 Glucuronide) diffusion extracellular to periplasm (AM6_GLCtex)
   Desmethylnoralfentanil Glucuronide (AM6 Glucuronide) [extracellular space] ⇌ Desmethylnoralfentanil Glucuronide (AM6 Glucuronide) [periplasm]

223. Glucuronate transport in via proton symport Desmethylnoralfentanil Glucuronide (AM6 Glucuronide), periplasmatic (AM6_GLCt2pp)
   Desmethylnoralfentanil Glucuronide (AM6 Glucuronide) [periplasm] + proton [periplasm] → Desmethylnoralfentanil Glucuronide (AM6 Glucuronide) [cytosol] + proton [cytosol]

224. beta-glucuronidase reaction product export Desmethylnoralfentanil (AM6), periplasmatic (AM6tepp)
   Desmethylnoralfentanil (AM6) [cytosol] → Desmethylnoralfentanil (AM6) [periplasm]

225. Desmethylnoralfentanil (AM6) diffusion extracellular to periplasm (AM6tex)
   Desmethylnoralfentanil (AM6) [extracellular space] ⇌ Desmethylnoralfentanil (AM6) [periplasm]

226. Carboxylamiodarone Glucuronide (M19) diffusion extracellular to periplasm (AMIO_C_GLCtex)
   Carboxylamiodarone Glucuronide (M19) [extracellular space] ⇌ Carboxylamiodarone Glucuronide (M19) [periplasm]

227. Glucuronate transport in via proton symport Carboxylamiodarone Glucuronide (M19), periplasmatic (AMIO_C_GLCt2pp)
   Carboxylamiodarone Glucuronide (M19) [periplasm] + proton [periplasm] → Carboxylamiodarone Glucuronide (M19) [cytosol] + proton [cytosol]

228. beta-glucuronidase reaction product export Carboxylamiodarone (M12), periplasmatic (AMIO_Ctepp)
   Carboxylamiodarone (M12) [cytosol] → Carboxylamiodarone (M12) [periplasm]

229. Carboxylamiodarone (M12) diffusion extracellular to periplasm (AMIO_Ctex)
   Carboxylamiodarone (M12) [extracellular space] ⇌ Carboxylamiodarone (M12) [periplasm]

230. Amiodarone Glucuronide (M16) diffusion extracellular to periplasm (AMIO_GLCtex)
   Amiodarone Glucuronide (M16) [extracellular space] ⇌ Amiodarone Glucuronide (M16) [periplasm]

231. Glucuronate transport in via proton symport Amiodarone Glucuronide (M16), periplasmatic (AMIO_GLCt2pp)
   Amiodarone Glucuronide (M16) [periplasm] + proton [periplasm] → Amiodarone Glucuronide (M16) [cytosol] + proton [cytosol]

232. beta-glucuronidase reaction product export Amiodarone, periplasmatic (AMIOtepp)
   Amiodarone [cytosol] → Amiodarone [periplasm]

233. Amiodarone diffusion extracellular to periplasm (AMIOtex)
   Amiodarone [extracellular space] ⇌ Amiodarone [periplasm]

234. Amantadine M6 Glucuronide diffusion extracellular to periplasm (AMNTD_M6_GLCtex)
   Amantadine M6 Glucuronide [extracellular space] ⇌ Amantadine M6 Glucuronide [periplasm]

235. Glucuronate transport in via proton symport Amantadine M6 Glucuronide, periplasmatic (AMNTD_M6_GLCt2pp)
   Amantadine M6 Glucuronide [periplasm] + proton [periplasm] → Amantadine M6 Glucuronide [cytosol] + proton [cytosol]

236. beta-glucuronidase reaction product export Oxidation Product Of M3 M6, periplasmatic (AMNTD_M6tepp)
   Oxidation Product Of M3 M6 [cytosol] → Oxidation Product Of M3 M6 [periplasm]

237. Oxidation Product Of M3 M6 diffusion extracellular to periplasm (AMNTD_M6tex)
   Oxidation Product Of M3 M6 [extracellular space] ⇌ Oxidation Product Of M3 M6 [periplasm]

238. 4-Aminobenzoylglycine Glucuronide diffusion extracellular to periplasm (AMN_B_GLY_GLCtex)
   4-Aminobenzoylglycine Glucuronide [extracellular space] ⇌ 4-Aminobenzoylglycine Glucuronide [periplasm]

239. Glucuronate transport in via proton symport 4-Aminobenzoylglycine Glucuronide, periplasmatic (AMN_B_GLY_GLCt2pp)
   4-Aminobenzoylglycine Glucuronide [periplasm] + proton [periplasm] → 4-Aminobenzoylglycine Glucuronide [cytosol] + proton [cytosol]

240. beta-glucuronidase reaction product export 4-Aminobenzoylglycine, periplasmatic (AMN_B_GLYtepp)
   4-Aminobenzoylglycine [cytosol] → 4-Aminobenzoylglycine [periplasm]

241. 4-Aminobenzoylglycine diffusion extracellular to periplasm (AMN_B_GLYtex)
   4-Aminobenzoylglycine [extracellular space] ⇌ 4-Aminobenzoylglycine [periplasm]

242. 7-Amino Nitrozepam diffusion extracellular to periplasm (ANZPtex)
   7-Amino Nitrozepam [extracellular space] ⇌ 7-Amino Nitrozepam [periplasm]

243. L-arabinose diffusion extracellular to periplasm (ARAB_Ltex)
   L-arabinose [extracellular space] ⇌ L-arabinose [periplasm]

244. L-arabinose transport via ABC system, periplasmatic (ARBabcpp), EC 3.6.3.17
   L-arabinose [periplasm] + ATP [cytosol] + Water [cytosol] → ADP [cytosol] + L-arabinose [cytosol] + proton [cytosol] + hydrogenphosphate [cytosol]

245. Arbutin diffusion extracellular to periplasm (ARBTtex)
   Arbutin [extracellular space] ⇌ Arbutin [periplasm]

246. arbutin transport via PEP:Pyr PTS, periplasmatic (ARBTptspp)
   Arbutin [periplasm] + Phosphoenolpyruvate [cytosol] → Arbutin 6-phosphate [cytosol] + Pyruvate [cytosol]

247. L-arginine diffusion extracellular to periplasm (ARG_Ltex)
   L-arginine [extracellular space] ⇌ L-arginine [periplasm]

248. Y+Lat2 Utilized Transport, periplasmatic (r1667pp)
   L-arginine [periplasm] + Ornithine [cytosol] ⇌ L-arginine [cytosol] + Ornithine [periplasm]

249. ornithine transport via ABC system, periplasmatic (ORNabcpp), EC 3.6.3.21
   ATP [cytosol] + Water [cytosol] + Ornithine [periplasm] → ADP [cytosol] + proton [cytosol] + Ornithine [cytosol] + hydrogenphosphate [cytosol]

250. putrescine/ornithine antiporter, periplasmatic (PTRCORNt7pp)
   Ornithine [cytosol] + Putrescine [periplasm] ⇌ Ornithine [periplasm] + Putrescine [cytosol]

251. Ornithine diffusion extracellular to periplasm (ORNtex)
   Ornithine [extracellular space] ⇌ Ornithine [periplasm]

252. putrescine excretion (cytosol to extracellular), periplasmatic (PTRCtex2pp)
   Putrescine [cytosol] → Putrescine [periplasm]

253. Putrescine-ABC transport, periplasmatic (PTRCabcpp), EC 3.6.3.31
   ATP [cytosol] + Water [cytosol] + Putrescine [periplasm] → ADP [cytosol] + proton [cytosol] + hydrogenphosphate [cytosol] + Putrescine [cytosol]

254. putrescine transport in via proton symport, periplasmatic (PTRCt2pp)
   proton [periplasm] + Putrescine [periplasm] → proton [cytosol] + Putrescine [cytosol]

255. Putrescine diffusion extracellular to periplasm (PTRCtex)
   Putrescine [extracellular space] ⇌ Putrescine [periplasm]

256. L-asparagine diffusion extracellular to periplasm (ASN_Ltex)
   L-asparagine [extracellular space] ⇌ L-asparagine [periplasm]

257. L-asparagine reversible transport via proton symport, periplasmatic (ASNt2rpp)
   L-asparagine [periplasm] + proton [periplasm] ⇌ L-asparagine [cytosol] + proton [cytosol]

258. arsenite diffusion extracellular to periplasm (ASO3tex)
   arsenite [extracellular space] ⇌ arsenite [periplasm]

259. arsenite transport via diffusion, periplasmatic (ASO3tpp)
   arsenite [periplasm] ⇌ arsenite [cytosol]

260. arsenate diffusion extracellular to periplasm (ASO4tex)
   arsenate [extracellular space] ⇌ arsenate [periplasm]

261. Arsenate transport via permease, periplasmatic (ASO4tpp)
   arsenate [periplasm] ⇌ arsenate [cytosol]

262. L-aspartate diffusion extracellular to periplasm (ASP_Ltex)
   L-aspartate [extracellular space] ⇌ L-aspartate [periplasm]

263. L-aspartate transport via ABC system, periplasmatic (ASPabcpp), EC 3.6.3.21
   L-aspartate [periplasm] + ATP [cytosol] + Water [cytosol] → ADP [cytosol] + L-aspartate [cytosol] + proton [cytosol] + hydrogenphosphate [cytosol]

264. Aspartate transport via proton symport (2 H) irreversible, periplasmatic (ASPt2_2ipp)
   L-aspartate [periplasm] + 2 proton [periplasm] → L-aspartate [cytosol] + 2 proton [cytosol]

265. L-asparate transport via proton symport (3 H), periplasmatic (ASPt2_3pp)
   L-aspartate [periplasm] + 3 proton [periplasm] → L-aspartate [cytosol] + 3 proton [cytosol]

266. beta-glucuronidase reaction product export atorvastatin-acid, periplasmatic (ATVACIDtepp)
   atorvastatin-acid [cytosol] → atorvastatin-acid [periplasm]

267. atorvastatin-acid diffusion extracellular to periplasm (ATVACIDtex)
   atorvastatin-acid [extracellular space] ⇌ atorvastatin-acid [periplasm]

268. atorvastatin-acyl-glucuronide / G2 diffusion extracellular to periplasm (ATVACYLGLUCtex)
   atorvastatin-acyl-glucuronide / G2 [extracellular space] ⇌ atorvastatin-acyl-glucuronide / G2 [periplasm]

269. Glucuronate transport in via proton symport atorvastatin-acyl-glucuronide / G2, periplasmatic (ATVACYLGLUCt2pp)
   atorvastatin-acyl-glucuronide / G2 [periplasm] + proton [periplasm] → atorvastatin-acyl-glucuronide / G2 [cytosol] + proton [cytosol]

270. atorvastatin-ether-glucuronide -G1 diffusion extracellular to periplasm (ATVETHGLUCtex)
   atorvastatin-ether-glucuronide -G1 [extracellular space] ⇌ atorvastatin-ether-glucuronide -G1 [periplasm]

271. Glucuronate transport in via proton symport atorvastatin-ether-glucuronide -G1, periplasmatic (ATVETHGLUCt2pp)
   atorvastatin-ether-glucuronide -G1 [periplasm] + proton [periplasm] → atorvastatin-ether-glucuronide -G1 [cytosol] + proton [cytosol]

272. atorvastatin-lactone-ether-glucuronide / G3 diffusion extracellular to periplasm (ATVLACGLUCtex)
   atorvastatin-lactone-ether-glucuronide / G3 [extracellular space] ⇌ atorvastatin-lactone-ether-glucuronide / G3 [periplasm]

273. Glucuronate transport in via proton symport atorvastatin-lactone-ether-glucuronide / G3, periplasmatic (ATVLACGLUCt2pp)
   atorvastatin-lactone-ether-glucuronide / G3 [periplasm] + proton [periplasm] → atorvastatin-lactone-ether-glucuronide / G3 [cytosol] + proton [cytosol]

274. beta-glucuronidase reaction product export atorvastatin-lactone, periplasmatic (ATVLACtepp)
   atorvastatin-lactone [cytosol] → atorvastatin-lactone [periplasm]

275. atorvastatin-lactone diffusion extracellular to periplasm (ATVLACtex)
   atorvastatin-lactone [extracellular space] ⇌ atorvastatin-lactone [periplasm]

276. Bis-(P-Hydroxy-Phenyl)-Pyridyl-2-Methane Glucuronide diffusion extracellular to periplasm (BHPM_GLCtex)
   Bis-(P-Hydroxy-Phenyl)-Pyridyl-2-Methane Glucuronide [extracellular space] ⇌ Bis-(P-Hydroxy-Phenyl)-Pyridyl-2-Methane Glucuronide [periplasm]

277. Glucuronate transport in via proton symport Bis-(P-Hydroxy-Phenyl)-Pyridyl-2-Methane Glucuronide, periplasmatic (BHPM_GLCt2pp)
   Bis-(P-Hydroxy-Phenyl)-Pyridyl-2-Methane Glucuronide [periplasm] + proton [periplasm] → Bis-(P-Hydroxy-Phenyl)-Pyridyl-2-Methane Glucuronide [cytosol] + proton [cytosol]

278. beta-glucuronidase reaction product export (Bis-(P-Hydroxyphenyl)-Pyridyl-2-Methane, periplasmatic (BHPMtepp)
   (Bis-(P-Hydroxyphenyl)-Pyridyl-2-Methane [cytosol] → (Bis-(P-Hydroxyphenyl)-Pyridyl-2-Methane [periplasm]

279. (Bis-(P-Hydroxyphenyl)-Pyridyl-2-Methane diffusion extracellular to periplasm (BHPMtex)
   (Bis-(P-Hydroxyphenyl)-Pyridyl-2-Methane [extracellular space] ⇌ (Bis-(P-Hydroxyphenyl)-Pyridyl-2-Methane [periplasm]

280. beta-glucuronidase reaction product export BILR 355, periplasmatic (BILR_355tepp)
   BILR 355 [cytosol] → BILR 355 [periplasm]

281. BILR 355 diffusion extracellular to periplasm (BILR_355tex)
   BILR 355 [extracellular space] ⇌ BILR 355 [periplasm]

282. BILR M10 diffusion extracellular to periplasm (BILR_M10tex)
   BILR M10 [extracellular space] ⇌ BILR M10 [periplasm]

283. Glucuronate transport in via proton symport BILR M10, periplasmatic (BILR_M10t2pp)
   BILR M10 [periplasm] + proton [periplasm] → BILR M10 [cytosol] + proton [cytosol]

284. BILR M12 diffusion extracellular to periplasm (BILR_M12tex)
   BILR M12 [extracellular space] ⇌ BILR M12 [periplasm]

285. Glucuronate transport in via proton symport BILR M12, periplasmatic (BILR_M12t2pp)
   BILR M12 [periplasm] + proton [periplasm] → BILR M12 [cytosol] + proton [cytosol]

286. beta-glucuronidase reaction product export BILR M14, periplasmatic (BILR_M14tepp)
   BILR M14 [cytosol] → BILR M14 [periplasm]

287. BILR M14 diffusion extracellular to periplasm (BILR_M14tex)
   BILR M14 [extracellular space] ⇌ BILR M14 [periplasm]

288. BILR M15 diffusion extracellular to periplasm (BILR_M15tex)
   BILR M15 [extracellular space] ⇌ BILR M15 [periplasm]

289. Glucuronate transport in via proton symport BILR M15, periplasmatic (BILR_M15t2pp)
   BILR M15 [periplasm] + proton [periplasm] → BILR M15 [cytosol] + proton [cytosol]

290. BILR M16 diffusion extracellular to periplasm (BILR_M16tex)
   BILR M16 [extracellular space] ⇌ BILR M16 [periplasm]

291. Glucuronate transport in via proton symport BILR M16, periplasmatic (BILR_M16t2pp)
   BILR M16 [periplasm] + proton [periplasm] → BILR M16 [cytosol] + proton [cytosol]

292. beta-glucuronidase reaction product export BILR M7, periplasmatic (BILR_M7tepp)
   BILR M7 [cytosol] → BILR M7 [periplasm]

293. BILR M7 diffusion extracellular to periplasm (BILR_M7tex)
   BILR M7 [extracellular space] ⇌ BILR M7 [periplasm]

294. Bosentan Glucuronide diffusion extracellular to periplasm (BSN_GLCtex)
   Bosentan Glucuronide [extracellular space] ⇌ Bosentan Glucuronide [periplasm]

295. Glucuronate transport in via proton symport Bosentan Glucuronide, periplasmatic (BSN_GLCt2pp)
   Bosentan Glucuronide [periplasm] + proton [periplasm] → Bosentan Glucuronide [cytosol] + proton [cytosol]

296. beta-glucuronidase reaction product export Bosentan, periplasmatic (BSNtepp)
   Bosentan [cytosol] → Bosentan [periplasm]

297. Bosentan diffusion extracellular to periplasm (BSNtex)
   Bosentan [extracellular space] ⇌ Bosentan [periplasm]

298. Biotin diffusion extracellular to periplasm (BTNtex)
   Biotin [extracellular space] ⇌ Biotin [periplasm]

299. Biotin uptake via permease (reversible), periplasmatic (BTNT5rpp)
   Biotin [periplasm] ⇌ Biotin [cytosol]

300. butanesulfonate diffusion extracellular to periplasm (BUTSO3tex)
   butanesulfonate [extracellular space] ⇌ butanesulfonate [periplasm]

301. butanesulfonate transport via ABC system, periplasmatic (BUTSO3abcpp)
   ATP [cytosol] + butanesulfonate [periplasm] + Water [cytosol] → ADP [cytosol] + butanesulfonate [cytosol] + proton [cytosol] + hydrogenphosphate [cytosol]

302. Benzamide transport via proton symport, periplasm (BZAMt2rpp)
   Benzamide [periplasm] + proton [periplasm] ⇌ Benzamide [cytosol] + proton [cytosol]

303. Benzoic Acid Glucuronide diffusion extracellular to periplasm (BZ_GLCtex)
   Benzoic Acid Glucuronide [extracellular space] ⇌ Benzoic Acid Glucuronide [periplasm]

304. Glucuronate transport in via proton symport Benzoic Acid Glucuronide, periplasmatic (BZ_GLCt2pp)
   Benzoic Acid Glucuronide [periplasm] + proton [periplasm] → Benzoic Acid Glucuronide [cytosol] + proton [cytosol]

305. beta-glucuronidase reaction product export Benzoate, periplasmatic (BZtepp)
   benzoate [cytosol] → benzoate [periplasm]

306. benzoate diffusion extracellular to periplasm (BZtex)
   benzoate [extracellular space] ⇌ benzoate [periplasm]

307. chenodeoxycholate diffusion extracellular to periplasm (C02528tex)
   chenodeoxycholate [extracellular space] ⇌ chenodeoxycholate [periplasm]

308. Bile acid transport, chenodeoxycholate, periplasmatic (BIACt2pp)
   chenodeoxycholate [periplasm] + proton [periplasm] ⇌ chenodeoxycholate [cytosol] + proton [cytosol]

309. calcium(2+) diffusion extracellular to periplasm (CA2tex), EC 3.6.3.8
   calcium(2+) [extracellular space] ⇌ calcium(2+) [periplasm]

310. Calcium transport via proton antiport, irreversible, periplasmatic (CAt4ipp)
   calcium(2+) [periplasm] + proton [cytosol] → calcium(2+) [cytosol] + proton [periplasm]

311. S-carboxy ibuprofen glucuronide diffusion extracellular to periplasm (CARIBUPGLU_Stex)
   S-carboxy ibuprofen glucuronide [extracellular space] ⇌ S-carboxy ibuprofen glucuronide [periplasm]

312. Glucuronate transport in via proton symport (in),S-carboxy ibuprofen glucuronide, periplasmatic (CARIBUPGLU_St2pp)
   S-carboxy ibuprofen glucuronide [periplasm] + proton [periplasm] → S-carboxy ibuprofen glucuronide [cytosol] + proton [cytosol]

313. beta-glucuronidase reaction product export,S-carboxy ibuprofen, periplasmatic (CARIBUP_Stepp)
   S-carboxy ibuprofen [cytosol] → S-carboxy ibuprofen [periplasm]

314. S-carboxy ibuprofen diffusion extracellular to periplasm (CARIBUP_Stex)
   S-carboxy ibuprofen [extracellular space] ⇌ S-carboxy ibuprofen [periplasm]

315. Cob(I)alamin diffusion extracellular to periplasm (CBL1tex)
   Cob(I)alamin [extracellular space] ⇌ Cob(I)alamin [periplasm]

316. Cob(1)alamin transport via ABC system, periplasmatic (CBL1abcpp), EC 3.6.3.33
   ATP [cytosol] + Cob(I)alamin [periplasm] + Water [cytosol] → ADP [cytosol] + Cob(I)alamin [cytosol] + proton [cytosol] + hydrogenphosphate [cytosol]

317. Cobalamin secretion, periplasmatic (CBl1tepp)
   Cob(I)alamin [cytosol] → Cob(I)alamin [periplasm]

318. Cob(II)alamin diffusion extracellular to periplasm (CBL2tex)
   Cob(II)alamin [extracellular space] ⇌ Cob(II)alamin [periplasm]

319. Cob(II)alamin transport via ABC system, periplasmatic (CBL2abcpp)
   ATP [cytosol] + Cob(II)alamin [periplasm] + Water [cytosol] → ADP [cytosol] + Cob(II)alamin [cytosol] + proton [cytosol] + hydrogenphosphate [cytosol]

320. Carbamazepine Glucuronide diffusion extracellular to periplasm (CBZ_GLCtex)
   Carbamazepine Glucuronide [extracellular space] ⇌ Carbamazepine Glucuronide [periplasm]

321. Glucuronate transport in via proton symport Carbamazepine Glucuronide, periplasmatic (CBZ_GLCt2pp)
   Carbamazepine Glucuronide [periplasm] + proton [periplasm] → Carbamazepine Glucuronide [cytosol] + proton [cytosol]

322. beta-glucuronidase reaction product export Carbamazepine, periplasmatic (CBZtepp)
   Carbamazepine [cytosol] → Carbamazepine [periplasm]

323. Carbamazepine diffusion extracellular to periplasm (CBZtex)
   Carbamazepine [extracellular space] ⇌ Carbamazepine [periplasm]

324. cadmium transport out via ABC system, periplasmatic (CD2abc1pp)
   ATP [cytosol] + Cadmium [cytosol] + Water [cytosol] → ADP [cytosol] + Cadmium [periplasm] + proton [cytosol] + hydrogenphosphate [cytosol]

325. Cadmium diffusion extracellular to periplasm (CD2tex)
   Cadmium [extracellular space] ⇌ Cadmium [periplasm]

326. CD6168 Glucuronide diffusion extracellular to periplasm (CD6168_GLCtex)
   CD6168 Glucuronide [extracellular space] ⇌ CD6168 Glucuronide [periplasm]

327. Glucuronate transport in via proton symport CD6168 Glucuronide, periplasmatic (CD6168_GLCt2pp)
   CD6168 Glucuronide [periplasm] + proton [periplasm] → CD6168 Glucuronide [cytosol] + proton [cytosol]

328. beta-glucuronidase reaction product export CD6168, periplasmatic (CD6168tepp)
   CD6168 [cytosol] → CD6168 [periplasm]

329. CD6168 diffusion extracellular to periplasm (CD6168tex)
   CD6168 [extracellular space] ⇌ CD6168 [periplasm]

330. cellobiose diffusion extracellular to periplasm (CELLBtex)
   cellobiose [extracellular space] ⇌ cellobiose [periplasm]

331. cellobiose transport via PEPPyr PTS, periplasmatic (CELBptspp)
   cellobiose [periplasm] + Phosphoenolpyruvate [cytosol] → 6-Phospho-beta-D-glucosyl-(1,4)-D-glucose [cytosol] + Pyruvate [cytosol]

332. L-cysteinylglycine diffusion extracellular to periplasm (CGLYtex)
   L-cysteinylglycine [extracellular space] ⇌ L-cysteinylglycine [periplasm]

333. L-cysteinylglycine transport via ABC system, periplasmatic (CGLYabcpp)
   ATP [cytosol] + L-cysteinylglycine [periplasm] + Water [cytosol] → ADP [cytosol] + L-cysteinylglycine [cytosol] + proton [cytosol] + hydrogenphosphate [cytosol]

334. Chloramphenicol 3-Glucuronide diffusion extracellular to periplasm (CHLPHNCL_GLCtex)
   Chloramphenicol 3-Glucuronide [extracellular space] ⇌ Chloramphenicol 3-Glucuronide [periplasm]

335. Glucuronate transport in via proton symport Chloramphenicol 3-Glucuronide, periplasmatic (CHLPHNCL_GLCt2pp)
   Chloramphenicol 3-Glucuronide [periplasm] + proton [periplasm] → Chloramphenicol 3-Glucuronide [cytosol] + proton [cytosol]

336. beta-glucuronidase reaction product export Chloramphenicol, periplasmatic (CHLPHNCLtepp)
   Chloramphenicol [cytosol] → Chloramphenicol [periplasm]

337. Chloramphenicol diffusion extracellular to periplasm (CHLPHNCLtex)
   Chloramphenicol [extracellular space] ⇌ Chloramphenicol [periplasm]

338. Cholate diffusion extracellular to periplasm (CHOLATEtex)
   Cholate [extracellular space] ⇌ Cholate [periplasm]

339. Bile acid transport, cholate, periplasmatic (BIACt1pp)
   Cholate [periplasm] + proton [periplasm] ⇌ Cholate [cytosol] + proton [cytosol]

340. Choline diffusion extracellular to periplasm (CHOLtex)
   Choline [extracellular space] ⇌ Choline [periplasm]

341. choline transport via proton symport, reversible, periplasmatic (CHLt2rpp)
   Choline [periplasm] + proton [periplasm] ⇌ Choline [cytosol] + proton [cytosol]

342. Citrate diffusion extracellular to periplasm (CITtex)
   Citrate [extracellular space] ⇌ Citrate [periplasm]

343. Citrate transport via succinate antiport, periplasmatic (CITt7pp)
   Citrate [periplasm] + Succinate [cytosol] ⇌ Citrate [cytosol] + Succinate [periplasm]

344. succinate transport via proton symport (2 H), periplasmatic (SUCCt2_2pp)
   2 proton [periplasm] + Succinate [periplasm] → 2 proton [cytosol] + Succinate [cytosol]

345. Succinate transport via diffusion, periplasmatic (SUCCtpp)
   Succinate [cytosol] ⇌ Succinate [periplasm]

346. Succintate transport via proton symport (3 H), periplasmatic (SUCCt2_3pp)
   3 proton [periplasm] + Succinate [periplasm] → 3 proton [cytosol] + Succinate [cytosol]

347. Succinate diffusion extracellular to periplasm (SUCCtex)
   Succinate [extracellular space] ⇌ Succinate [periplasm]

348. Carboxycelecoxib Glucuronide diffusion extracellular to periplasm (CLCXB_C_GLCtex)
   Carboxycelecoxib Glucuronide [extracellular space] ⇌ Carboxycelecoxib Glucuronide [periplasm]

349. Glucuronate transport in via proton symport Carboxycelecoxib Glucuronide, periplasmatic (CLCXB_C_GLCt2pp)
   Carboxycelecoxib Glucuronide [periplasm] + proton [periplasm] → Carboxycelecoxib Glucuronide [cytosol] + proton [cytosol]

350. beta-glucuronidase reaction product export Carboxycelecoxib, periplasmatic (CLCXB_Ctepp)
   Carboxycelecoxib [cytosol] → Carboxycelecoxib [periplasm]

351. Carboxycelecoxib diffusion extracellular to periplasm (CLCXB_Ctex)
   Carboxycelecoxib [extracellular space] ⇌ Carboxycelecoxib [periplasm]

352. Celecoxib Glucuronide diffusion extracellular to periplasm (CLCXB_GLCtex)
   Celecoxib Glucuronide [extracellular space] ⇌ Celecoxib Glucuronide [periplasm]

353. Glucuronate transport in via proton symport Celecoxib Glucuronide, periplasmatic (CLCXB_GLCt2pp)
   Celecoxib Glucuronide [periplasm] + proton [periplasm] → Celecoxib Glucuronide [cytosol] + proton [cytosol]

354. beta-glucuronidase reaction product export Celecoxib, periplasmatic (CLCXBtepp)
   Celecoxib [cytosol] → Celecoxib [periplasm]

355. Celecoxib diffusion extracellular to periplasm (CLCXBtex)
   Celecoxib [extracellular space] ⇌ Celecoxib [periplasm]

356. beta-glucuronidase reaction product export Clopidogrel Carboxylic Acid, periplasmatic (CLOBI_Ctepp)
   Clopidogrel Carboxylic Acid [cytosol] → Clopidogrel Carboxylic Acid [periplasm]

357. Clopidogrel Carboxylic Acid diffusion extracellular to periplasm (CLOBI_Ctex)
   Clopidogrel Carboxylic Acid [extracellular space] ⇌ Clopidogrel Carboxylic Acid [periplasm]

358. Clopidogrel Acyl-Beta-D-Glucuronide diffusion extracellular to periplasm (CLOBI_GLCtex)
   Clopidogrel Acyl-Beta-D-Glucuronide [extracellular space] ⇌ Clopidogrel Acyl-Beta-D-Glucuronide [periplasm]

359. Glucuronate transport in via proton symport Clopidogrel Acyl-Beta-D-Glucuronide, periplasmatic (CLOBI_GLCt2pp)
   Clopidogrel Acyl-Beta-D-Glucuronide [periplasm] + proton [periplasm] → Clopidogrel Acyl-Beta-D-Glucuronide [cytosol] + proton [cytosol]

360. Chloride diffusion extracellular to periplasm (CLtex)
   Chloride [extracellular space] ⇌ Chloride [periplasm]

361. Major Facilitator(MFS) TCDB:2.A.1.14.6, periplasmatic (r2137pp)
   Chloride [periplasm] ⇌ Chloride [cytosol]

362. carbon dioxide diffusion extracellular to periplasm (CO2tex)
   Carbon dioxide [extracellular space] ⇌ Carbon dioxide [periplasm]

363. CO2 Transporter via Diffusion, periplasmatic (CO2tpp)
   Carbon dioxide [periplasm] ⇌ Carbon dioxide [cytosol]

364. Co2+ diffusion extracellular to periplasm (COBALT2tex)
   Co2+ [extracellular space] ⇌ Co2+ [periplasm]

365. cobalt transport in/out via permease (no H+), periplasmatic (COBALTt5pp)
   Co2+ [cytosol] ⇌ Co2+ [periplasm]

366. L-Carnitine diffusion extracellular to periplasm (CRNtex)
   L-Carnitine [extracellular space] ⇌ L-Carnitine [periplasm]

367. Carnitine/butyrobetaine antiporter, periplasmatic (CRNt7pp)
   L-Carnitine [periplasm] + gamma-butyrobetaine [cytosol] ⇌ L-Carnitine [cytosol] + gamma-butyrobetaine [periplasm]

368. gamma-butyrobetaine diffusion extracellular to periplasm (GBBTNtex)
   gamma-butyrobetaine [extracellular space] ⇌ gamma-butyrobetaine [periplasm]

369. beta-glucuronidase reaction product export cerivastatin-M1, periplasmatic (CRVSM1tepp)
   cerivastatin-M1 [cytosol] → cerivastatin-M1 [periplasm]

370. cerivastatin-M1 diffusion extracellular to periplasm (CRVSM1tex)
   cerivastatin-M1 [extracellular space] ⇌ cerivastatin-M1 [periplasm]

371. beta-glucuronidase reaction product export cerivastatin-M23, periplasmatic (CRVSM23tepp)
   cerivastatin-M23 [cytosol] → cerivastatin-M23 [periplasm]

372. cerivastatin-M23 diffusion extracellular to periplasm (CRVSM23tex)
   cerivastatin-M23 [extracellular space] ⇌ cerivastatin-M23 [periplasm]